Organism: Homo sapiens

Associated metabolites:
TG(20:0/18:3(6Z,9Z,12Z)/20:3(5Z,8Z,11Z)); TG(20:0/18:3(6Z,9Z,12Z)/22:1(13Z)); TG(20:0/18:3(6Z,9Z,12Z)/24:1(15Z)); TG(20:0/18:3(6Z,9Z,12Z)/18:2(9Z,12Z)); TG(20:0/18:3(6Z,9Z,12Z)/18:3(6Z,9Z,12Z)); TG(20:0/18:3(6Z,9Z,12Z)/20:2n6); TG(20:0/18:3(6Z,9Z,12Z)/20:3n6); TG(20:0/18:3(6Z,9Z,12Z)/20:4(5Z,8Z,11Z,14Z)); TG(20:0/18:3(6Z,9Z,12Z)/22:2(13Z,16Z)); TG(20:0/18:3(6Z,9Z,12Z)/22:4(7Z,10Z,13Z,16Z)); TG(20:0/18:3(6Z,9Z,12Z)/22:5(4Z,7Z,10Z,13Z,16Z)); TG(20:0/18:3(6Z,9Z,12Z)/18:3(9Z,12Z,15Z)); TG(20:0/18:3(6Z,9Z,12Z)/18:4(6Z,9Z,12Z,15Z)); TG(20:0/18:3(6Z,9Z,12Z)/20:4(8Z,11Z,14Z,17Z)); TG(20:0/18:3(6Z,9Z,12Z)/20:5(5Z,8Z,11Z,14Z,17Z)); TG(20:0/18:3(6Z,9Z,12Z)/22:5(7Z,10Z,13Z,16Z,19Z)); TG(20:0/18:3(6Z,9Z,12Z)/22:6(4Z,7Z,10Z,13Z,16Z,19Z)); TG(20:0/18:3(6Z,9Z,12Z)/O-18:0); TG(20:0/20:2n6/20:0); TG(20:0/20:2n6/22:0); TG(20:0/20:2n6/24:0); TG(20:0/20:2n6/14:1(9Z)); TG(20:0/20:2n6/16:1(9Z)); TG(20:0/20:2n6/18:1(11Z)); TG(20:0/20:2n6/18:1(9Z)); TG(20:0/20:2n6/20:1(11Z)); TG(20:0/20:2n6/20:3(5Z,8Z,11Z)); TG(20:0/20:2n6/22:1(13Z)); TG(20:0/20:2n6/24:1(15Z)); TG(20:0/20:2n6/18:2(9Z,12Z)); TG(20:0/20:2n6/18:3(6Z,9Z,12Z)); TG(20:0/20:2n6/20:2n6); TG(20:0/20:2n6/20:3n6); TG(20:0/20:2n6/20:4(5Z,8Z,11Z,14Z)); TG(20:0/20:2n6/22:2(13Z,16Z)); TG(20:0/20:2n6/22:4(7Z,10Z,13Z,16Z)); TG(20:0/20:2n6/22:5(4Z,7Z,10Z,13Z,16Z)); TG(20:0/20:2n6/18:3(9Z,12Z,15Z)); TG(20:0/20:2n6/18:4(6Z,9Z,12Z,15Z)); TG(20:0/20:2n6/20:4(8Z,11Z,14Z,17Z)); TG(20:0/20:2n6/20:5(5Z,8Z,11Z,14Z,17Z)); TG(20:0/20:2n6/22:5(7Z,10Z,13Z,16Z,19Z)); TG(20:0/20:2n6/22:6(4Z,7Z,10Z,13Z,16Z,19Z)); TG(20:0/20:2n6/O-18:0); TG(20:0/20:3n6/20:0); TG(20:0/20:3n6/22:0); TG(20:0/20:3n6/24:0); TG(20:0/20:3n6/14:1(9Z)); TG(20:0/20:3n6/16:1(9Z)); TG(20:0/20:3n6/18:1(11Z)); TG(20:0/20:3n6/18:1(9Z)); TG(20:0/20:3n6/20:1(11Z)); TG(20:0/20:3n6/20:3(5Z,8Z,11Z)); TG(20:0/20:3n6/22:1(13Z)); TG(20:0/20:3n6/24:1(15Z)); TG(20:0/20:3n6/18:2(9Z,12Z)); TG(20:0/20:3n6/18:3(6Z,9Z,12Z)); TG(20:0/20:3n6/20:2n6); TG(20:0/20:3n6/20:3n6); TG(20:0/20:3n6/20:4(5Z,8Z,11Z,14Z)); TG(20:0/20:3n6/22:2(13Z,16Z)); TG(20:0/20:3n6/22:4(7Z,10Z,13Z,16Z)); TG(20:0/20:3n6/22:5(4Z,7Z,10Z,13Z,16Z)); TG(20:0/20:3n6/18:3(9Z,12Z,15Z)); TG(20:0/20:3n6/18:4(6Z,9Z,12Z,15Z)); TG(20:0/20:3n6/20:4(8Z,11Z,14Z,17Z)); TG(20:0/20:3n6/20:5(5Z,8Z,11Z,14Z,17Z)); TG(20:0/20:3n6/22:5(7Z,10Z,13Z,16Z,19Z)); TG(20:0/20:3n6/22:6(4Z,7Z,10Z,13Z,16Z,19Z)); TG(20:0/20:3n6/O-18:0); TG(20:0/20:4(5Z,8Z,11Z,14Z)/20:0); TG(20:0/20:4(5Z,8Z,11Z,14Z)/22:0); TG(20:0/20:4(5Z,8Z,11Z,14Z)/24:0); TG(20:0/20:4(5Z,8Z,11Z,14Z)/14:1(9Z)); TG(20:0/20:4(5Z,8Z,11Z,14Z)/16:1(9Z)); TG(20:0/20:4(5Z,8Z,11Z,14Z)/18:1(11Z)); TG(20:0/20:4(5Z,8Z,11Z,14Z)/18:1(9Z)); TG(20:0/20:4(5Z,8Z,11Z,14Z)/20:1(11Z)); TG(20:0/20:4(5Z,8Z,11Z,14Z)/20:3(5Z,8Z,11Z)); TG(20:0/20:4(5Z,8Z,11Z,14Z)/22:1(13Z)); TG(20:0/20:4(5Z,8Z,11Z,14Z)/24:1(15Z)); TG(20:0/20:4(5Z,8Z,11Z,14Z)/18:2(9Z,12Z)); TG(20:0/20:4(5Z,8Z,11Z,14Z)/18:3(6Z,9Z,12Z)); TG(20:0/20:4(5Z,8Z,11Z,14Z)/20:2n6); TG(20:0/20:4(5Z,8Z,11Z,14Z)/20:3n6); TG(20:0/20:4(5Z,8Z,11Z,14Z)/22:2(13Z,16Z)); TG(20:0/20:4(5Z,8Z,11Z,14Z)/22:4(7Z,10Z,13Z,16Z)); TG(20:0/20:4(5Z,8Z,11Z,14Z)/22:5(4Z,7Z,10Z,13Z,16Z)); TG(20:0/20:4(5Z,8Z,11Z,14Z)/18:3(9Z,12Z,15Z)); TG(20:0/20:4(5Z,8Z,11Z,14Z)/18:4(6Z,9Z,12Z,15Z)); TG(20:0/20:4(5Z,8Z,11Z,14Z)/20:4(8Z,11Z,14Z,17Z)); TG(20:0/20:4(5Z,8Z,11Z,14Z)/20:5(5Z,8Z,11Z,14Z,17Z)); TG(20:0/20:4(5Z,8Z,11Z,14Z)/22:5(7Z,10Z,13Z,16Z,19Z)); TG(20:0/20:4(5Z,8Z,11Z,14Z)/22:6(4Z,7Z,10Z,13Z,16Z,19Z)); TG(20:0/20:4(5Z,8Z,11Z,14Z)/O-18:0); TG(20:0/22:2(13Z,16Z)/20:0); TG(20:0/22:2(13Z,16Z)/22:0); TG(20:0/22:2(13Z,16Z)/24:0); TG(20:0/22:2(13Z,16Z)/14:1(9Z)); TG(20:0/22:2(13Z,16Z)/16:1(9Z)); TG(20:0/22:2(13Z,16Z)/18:1(11Z)); TG(20:0/22:2(13Z,16Z)/18:1(9Z)); TG(20:0/22:2(13Z,16Z)/20:1(11Z)); TG(20:0/22:2(13Z,16Z)/20:3(5Z,8Z,11Z)); TG(20:0/22:2(13Z,16Z)/22:1(13Z)); TG(20:0/22:2(13Z,16Z)/24:1(15Z)); TG(20:0/22:2(13Z,16Z)/18:2(9Z,12Z)); TG(20:0/22:2(13Z,16Z)/18:3(6Z,9Z,12Z)); TG(20:0/22:2(13Z,16Z)/20:2n6); TG(20:0/22:2(13Z,16Z)/20:3n6); TG(20:0/22:2(13Z,16Z)/20:4(5Z,8Z,11Z,14Z)); TG(20:0/22:2(13Z,16Z)/22:2(13Z,16Z)); TG(20:0/22:2(13Z,16Z)/22:4(7Z,10Z,13Z,16Z)); TG(20:0/22:2(13Z,16Z)/22:5(4Z,7Z,10Z,13Z,16Z)); TG(20:0/22:2(13Z,16Z)/18:3(9Z,12Z,15Z)); TG(20:0/22:2(13Z,16Z)/18:4(6Z,9Z,12Z,15Z)); TG(20:0/22:2(13Z,16Z)/20:4(8Z,11Z,14Z,17Z)); TG(20:0/22:2(13Z,16Z)/20:5(5Z,8Z,11Z,14Z,17Z)); TG(20:0/22:2(13Z,16Z)/22:5(7Z,10Z,13Z,16Z,19Z)); TG(20:0/22:2(13Z,16Z)/22:6(4Z,7Z,10Z,13Z,16Z,19Z)); TG(20:0/22:2(13Z,16Z)/O-18:0); TG(20:0/22:4(7Z,10Z,13Z,16Z)/20:0); TG(20:0/22:4(7Z,10Z,13Z,16Z)/22:0); TG(20:0/22:4(7Z,10Z,13Z,16Z)/24:0); TG(20:0/22:4(7Z,10Z,13Z,16Z)/14:1(9Z)); TG(20:0/22:4(7Z,10Z,13Z,16Z)/16:1(9Z)); TG(20:0/22:4(7Z,10Z,13Z,16Z)/18:1(11Z)); TG(20:0/22:4(7Z,10Z,13Z,16Z)/18:1(9Z)); TG(20:0/22:4(7Z,10Z,13Z,16Z)/20:1(11Z)); TG(20:0/22:4(7Z,10Z,13Z,16Z)/20:3(5Z,8Z,11Z)); TG(20:0/22:4(7Z,10Z,13Z,16Z)/22:1(13Z)); TG(20:0/22:4(7Z,10Z,13Z,16Z)/24:1(15Z)); TG(20:0/22:4(7Z,10Z,13Z,16Z)/18:2(9Z,12Z)); TG(20:0/22:4(7Z,10Z,13Z,16Z)/18:3(6Z,9Z,12Z)); TG(20:0/22:4(7Z,10Z,13Z,16Z)/20:2n6); TG(20:0/22:4(7Z,10Z,13Z,16Z)/20:3n6); TG(20:0/22:4(7Z,10Z,13Z,16Z)/20:4(5Z,8Z,11Z,14Z)); TG(20:0/22:4(7Z,10Z,13Z,16Z)/22:2(13Z,16Z)); TG(20:0/22:4(7Z,10Z,13Z,16Z)/22:4(7Z,10Z,13Z,16Z)); TG(20:0/22:4(7Z,10Z,13Z,16Z)/22:5(4Z,7Z,10Z,13Z,16Z)); TG(20:0/22:4(7Z,10Z,13Z,16Z)/18:3(9Z,12Z,15Z)); TG(20:0/22:4(7Z,10Z,13Z,16Z)/18:4(6Z,9Z,12Z,15Z)); TG(20:0/22:4(7Z,10Z,13Z,16Z)/20:4(8Z,11Z,14Z,17Z)); TG(20:0/22:4(7Z,10Z,13Z,16Z)/20:5(5Z,8Z,11Z,14Z,17Z)); TG(20:0/22:4(7Z,10Z,13Z,16Z)/22:5(7Z,10Z,13Z,16Z,19Z)); TG(20:0/22:4(7Z,10Z,13Z,16Z)/22:6(4Z,7Z,10Z,13Z,16Z,19Z)); TG(20:0/22:4(7Z,10Z,13Z,16Z)/O-18:0); TG(20:0/22:5(4Z,7Z,10Z,13Z,16Z)/20:0); TG(20:0/22:5(4Z,7Z,10Z,13Z,16Z)/22:0); TG(20:0/22:5(4Z,7Z,10Z,13Z,16Z)/24:0); TG(20:0/22:5(4Z,7Z,10Z,13Z,16Z)/14:1(9Z)); TG(20:0/22:5(4Z,7Z,10Z,13Z,16Z)/16:1(9Z)); TG(20:0/22:5(4Z,7Z,10Z,13Z,16Z)/18:1(11Z)); TG(20:0/22:5(4Z,7Z,10Z,13Z,16Z)/18:1(9Z)); TG(20:0/22:5(4Z,7Z,10Z,13Z,16Z)/20:1(11Z)); TG(20:0/22:5(4Z,7Z,10Z,13Z,16Z)/20:3(5Z,8Z,11Z)); TG(20:0/22:5(4Z,7Z,10Z,13Z,16Z)/22:1(13Z)); TG(20:0/22:5(4Z,7Z,10Z,13Z,16Z)/24:1(15Z)); TG(20:0/22:5(4Z,7Z,10Z,13Z,16Z)/18:2(9Z,12Z)); TG(20:0/22:5(4Z,7Z,10Z,13Z,16Z)/18:3(6Z,9Z,12Z)); TG(20:0/22:5(4Z,7Z,10Z,13Z,16Z)/20:2n6); TG(20:0/22:5(4Z,7Z,10Z,13Z,16Z)/20:3n6); TG(20:0/22:5(4Z,7Z,10Z,13Z,16Z)/20:4(5Z,8Z,11Z,14Z)); TG(20:0/22:5(4Z,7Z,10Z,13Z,16Z)/22:2(13Z,16Z)); TG(20:0/22:5(4Z,7Z,10Z,13Z,16Z)/22:4(7Z,10Z,13Z,16Z)); TG(20:0/22:5(4Z,7Z,10Z,13Z,16Z)/22:5(4Z,7Z,10Z,13Z,16Z)); TG(20:0/22:5(4Z,7Z,10Z,13Z,16Z)/18:3(9Z,12Z,15Z)); TG(20:0/22:5(4Z,7Z,10Z,13Z,16Z)/18:4(6Z,9Z,12Z,15Z)); TG(20:0/22:5(4Z,7Z,10Z,13Z,16Z)/20:4(8Z,11Z,14Z,17Z)); TG(20:0/22:5(4Z,7Z,10Z,13Z,16Z)/20:5(5Z,8Z,11Z,14Z,17Z)); TG(20:0/22:5(4Z,7Z,10Z,13Z,16Z)/22:5(7Z,10Z,13Z,16Z,19Z)); TG(20:0/22:5(4Z,7Z,10Z,13Z,16Z)/22:6(4Z,7Z,10Z,13Z,16Z,19Z)); TG(20:0/22:5(4Z,7Z,10Z,13Z,16Z)/O-18:0); TG(20:0/18:3(9Z,12Z,15Z)/20:0); TG(20:0/18:3(9Z,12Z,15Z)/22:0); TG(20:0/18:3(9Z,12Z,15Z)/24:0); TG(20:0/18:3(9Z,12Z,15Z)/14:1(9Z)); TG(20:0/18:3(9Z,12Z,15Z)/16:1(9Z)); TG(20:0/18:3(9Z,12Z,15Z)/18:1(11Z)); TG(20:0/18:3(9Z,12Z,15Z)/18:1(9Z)); TG(20:0/18:3(9Z,12Z,15Z)/20:1(11Z)); TG(20:0/18:3(9Z,12Z,15Z)/20:3(5Z,8Z,11Z)); TG(20:0/18:3(9Z,12Z,15Z)/22:1(13Z)); TG(20:0/18:3(9Z,12Z,15Z)/24:1(15Z)); TG(20:0/18:3(9Z,12Z,15Z)/18:2(9Z,12Z)); TG(20:0/18:3(9Z,12Z,15Z)/18:3(6Z,9Z,12Z)); TG(20:0/18:3(9Z,12Z,15Z)/20:2n6); TG(20:0/18:3(9Z,12Z,15Z)/20:3n6); TG(20:0/18:3(9Z,12Z,15Z)/20:4(5Z,8Z,11Z,14Z)); TG(20:0/18:3(9Z,12Z,15Z)/22:2(13Z,16Z)); TG(20:0/18:3(9Z,12Z,15Z)/22:4(7Z,10Z,13Z,16Z)); TG(20:0/18:3(9Z,12Z,15Z)/22:5(4Z,7Z,10Z,13Z,16Z)); TG(20:0/18:3(9Z,12Z,15Z)/18:3(9Z,12Z,15Z)); TG(20:0/18:3(9Z,12Z,15Z)/18:4(6Z,9Z,12Z,15Z)); TG(20:0/18:3(9Z,12Z,15Z)/20:4(8Z,11Z,14Z,17Z)); TG(20:0/18:3(9Z,12Z,15Z)/20:5(5Z,8Z,11Z,14Z,17Z)); TG(20:0/18:3(9Z,12Z,15Z)/22:5(7Z,10Z,13Z,16Z,19Z)); TG(20:0/18:3(9Z,12Z,15Z)/22:6(4Z,7Z,10Z,13Z,16Z,19Z)); TG(20:0/18:3(9Z,12Z,15Z)/O-18:0); TG(20:0/18:4(6Z,9Z,12Z,15Z)/20:0); TG(20:0/18:4(6Z,9Z,12Z,15Z)/22:0); TG(20:0/18:4(6Z,9Z,12Z,15Z)/24:0); TG(20:0/18:4(6Z,9Z,12Z,15Z)/14:1(9Z)); TG(20:0/18:4(6Z,9Z,12Z,15Z)/16:1(9Z)); TG(20:0/18:4(6Z,9Z,12Z,15Z)/18:1(11Z)); TG(20:0/18:4(6Z,9Z,12Z,15Z)/18:1(9Z)); TG(20:0/18:4(6Z,9Z,12Z,15Z)/20:1(11Z)); TG(20:0/18:4(6Z,9Z,12Z,15Z)/20:3(5Z,8Z,11Z)); TG(20:0/18:4(6Z,9Z,12Z,15Z)/22:1(13Z)); TG(20:0/18:4(6Z,9Z,12Z,15Z)/24:1(15Z)); TG(20:0/18:4(6Z,9Z,12Z,15Z)/18:2(9Z,12Z)); TG(20:0/18:4(6Z,9Z,12Z,15Z)/18:3(6Z,9Z,12Z)); TG(20:0/18:4(6Z,9Z,12Z,15Z)/20:2n6); TG(20:0/18:4(6Z,9Z,12Z,15Z)/20:3n6); TG(20:0/18:4(6Z,9Z,12Z,15Z)/20:4(5Z,8Z,11Z,14Z)); TG(20:0/18:4(6Z,9Z,12Z,15Z)/22:2(13Z,16Z)); TG(20:0/18:4(6Z,9Z,12Z,15Z)/22:4(7Z,10Z,13Z,16Z)); TG(20:0/18:4(6Z,9Z,12Z,15Z)/22:5(4Z,7Z,10Z,13Z,16Z)); TG(20:0/18:4(6Z,9Z,12Z,15Z)/18:3(9Z,12Z,15Z)); TG(20:0/18:4(6Z,9Z,12Z,15Z)/18:4(6Z,9Z,12Z,15Z)); TG(20:0/18:4(6Z,9Z,12Z,15Z)/20:4(8Z,11Z,14Z,17Z)); TG(20:0/18:4(6Z,9Z,12Z,15Z)/20:5(5Z,8Z,11Z,14Z,17Z)); TG(20:0/18:4(6Z,9Z,12Z,15Z)/22:5(7Z,10Z,13Z,16Z,19Z)); TG(20:0/18:4(6Z,9Z,12Z,15Z)/22:6(4Z,7Z,10Z,13Z,16Z,19Z)); TG(20:0/18:4(6Z,9Z,12Z,15Z)/O-18:0); TG(20:0/20:4(8Z,11Z,14Z,17Z)/20:0); TG(20:0/20:4(8Z,11Z,14Z,17Z)/22:0); TG(20:0/20:4(8Z,11Z,14Z,17Z)/24:0); TG(20:0/20:4(8Z,11Z,14Z,17Z)/14:1(9Z)); TG(20:0/20:4(8Z,11Z,14Z,17Z)/16:1(9Z)); TG(20:0/20:4(8Z,11Z,14Z,17Z)/18:1(11Z)); TG(20:0/20:4(8Z,11Z,14Z,17Z)/18:1(9Z)); TG(20:0/20:4(8Z,11Z,14Z,17Z)/20:1(11Z)); TG(20:0/20:4(8Z,11Z,14Z,17Z)/20:3(5Z,8Z,11Z)); TG(20:0/20:4(8Z,11Z,14Z,17Z)/22:1(13Z)); TG(20:0/20:4(8Z,11Z,14Z,17Z)/24:1(15Z)); TG(20:0/20:4(8Z,11Z,14Z,17Z)/18:2(9Z,12Z)); TG(20:0/20:4(8Z,11Z,14Z,17Z)/18:3(6Z,9Z,12Z)); TG(20:0/20:4(8Z,11Z,14Z,17Z)/20:2n6); TG(20:0/20:4(8Z,11Z,14Z,17Z)/20:3n6); TG(20:0/20:4(8Z,11Z,14Z,17Z)/20:4(5Z,8Z,11Z,14Z)); TG(20:0/20:4(8Z,11Z,14Z,17Z)/22:2(13Z,16Z)); TG(20:0/20:4(8Z,11Z,14Z,17Z)/22:4(7Z,10Z,13Z,16Z)); TG(20:0/20:4(8Z,11Z,14Z,17Z)/22:5(4Z,7Z,10Z,13Z,16Z)); TG(20:0/20:4(8Z,11Z,14Z,17Z)/18:3(9Z,12Z,15Z)); TG(20:0/20:4(8Z,11Z,14Z,17Z)/18:4(6Z,9Z,12Z,15Z)); TG(20:0/20:4(8Z,11Z,14Z,17Z)/20:4(8Z,11Z,14Z,17Z)); TG(20:0/20:4(8Z,11Z,14Z,17Z)/20:5(5Z,8Z,11Z,14Z,17Z)); TG(20:0/20:4(8Z,11Z,14Z,17Z)/22:5(7Z,10Z,13Z,16Z,19Z)); TG(20:0/20:4(8Z,11Z,14Z,17Z)/22:6(4Z,7Z,10Z,13Z,16Z,19Z)); TG(20:0/20:4(8Z,11Z,14Z,17Z)/O-18:0); TG(20:0/20:5(5Z,8Z,11Z,14Z,17Z)/20:0); TG(20:0/20:5(5Z,8Z,11Z,14Z,17Z)/22:0); TG(20:0/20:5(5Z,8Z,11Z,14Z,17Z)/24:0); TG(20:0/20:5(5Z,8Z,11Z,14Z,17Z)/14:1(9Z)); TG(20:0/20:5(5Z,8Z,11Z,14Z,17Z)/16:1(9Z)); TG(20:0/20:5(5Z,8Z,11Z,14Z,17Z)/18:1(11Z)); TG(20:0/20:5(5Z,8Z,11Z,14Z,17Z)/18:1(9Z)); TG(20:0/20:5(5Z,8Z,11Z,14Z,17Z)/20:1(11Z)); TG(20:0/20:5(5Z,8Z,11Z,14Z,17Z)/20:3(5Z,8Z,11Z)); TG(20:0/20:5(5Z,8Z,11Z,14Z,17Z)/22:1(13Z)); TG(20:0/20:5(5Z,8Z,11Z,14Z,17Z)/24:1(15Z)); TG(20:0/20:5(5Z,8Z,11Z,14Z,17Z)/18:2(9Z,12Z)); TG(20:0/20:5(5Z,8Z,11Z,14Z,17Z)/18:3(6Z,9Z,12Z)); TG(20:0/20:5(5Z,8Z,11Z,14Z,17Z)/20:2n6); TG(20:0/20:5(5Z,8Z,11Z,14Z,17Z)/20:3n6); TG(20:0/20:5(5Z,8Z,11Z,14Z,17Z)/20:4(5Z,8Z,11Z,14Z)); TG(20:0/20:5(5Z,8Z,11Z,14Z,17Z)/22:2(13Z,16Z)); TG(20:0/20:5(5Z,8Z,11Z,14Z,17Z)/22:4(7Z,10Z,13Z,16Z)); TG(20:0/20:5(5Z,8Z,11Z,14Z,17Z)/22:5(4Z,7Z,10Z,13Z,16Z)); TG(20:0/20:5(5Z,8Z,11Z,14Z,17Z)/18:3(9Z,12Z,15Z)); TG(20:0/20:5(5Z,8Z,11Z,14Z,17Z)/18:4(6Z,9Z,12Z,15Z)); TG(20:0/20:5(5Z,8Z,11Z,14Z,17Z)/20:4(8Z,11Z,14Z,17Z)); TG(20:0/20:5(5Z,8Z,11Z,14Z,17Z)/20:5(5Z,8Z,11Z,14Z,17Z)); TG(20:0/20:5(5Z,8Z,11Z,14Z,17Z)/22:5(7Z,10Z,13Z,16Z,19Z)); TG(20:0/20:5(5Z,8Z,11Z,14Z,17Z)/22:6(4Z,7Z,10Z,13Z,16Z,19Z)); TG(20:0/20:5(5Z,8Z,11Z,14Z,17Z)/O-18:0); TG(20:0/22:5(7Z,10Z,13Z,16Z,19Z)/20:0); TG(20:0/22:5(7Z,10Z,13Z,16Z,19Z)/22:0); TG(20:0/22:5(7Z,10Z,13Z,16Z,19Z)/24:0); TG(20:0/22:5(7Z,10Z,13Z,16Z,19Z)/14:1(9Z)); TG(20:0/22:5(7Z,10Z,13Z,16Z,19Z)/16:1(9Z)); TG(20:0/22:5(7Z,10Z,13Z,16Z,19Z)/18:1(11Z)); TG(20:0/22:5(7Z,10Z,13Z,16Z,19Z)/18:1(9Z)); TG(20:0/22:5(7Z,10Z,13Z,16Z,19Z)/20:1(11Z)); TG(20:0/22:5(7Z,10Z,13Z,16Z,19Z)/20:3(5Z,8Z,11Z)); TG(20:0/22:5(7Z,10Z,13Z,16Z,19Z)/22:1(13Z)); TG(20:0/22:5(7Z,10Z,13Z,16Z,19Z)/24:1(15Z)); TG(20:0/22:5(7Z,10Z,13Z,16Z,19Z)/18:2(9Z,12Z)); TG(20:0/22:5(7Z,10Z,13Z,16Z,19Z)/18:3(6Z,9Z,12Z)); TG(20:0/22:5(7Z,10Z,13Z,16Z,19Z)/20:2n6); TG(20:0/22:5(7Z,10Z,13Z,16Z,19Z)/20:3n6); TG(20:0/22:5(7Z,10Z,13Z,16Z,19Z)/20:4(5Z,8Z,11Z,14Z)); TG(20:0/22:5(7Z,10Z,13Z,16Z,19Z)/22:2(13Z,16Z)); TG(20:0/22:5(7Z,10Z,13Z,16Z,19Z)/22:4(7Z,10Z,13Z,16Z)); TG(20:0/22:5(7Z,10Z,13Z,16Z,19Z)/22:5(4Z,7Z,10Z,13Z,16Z)); TG(20:0/22:5(7Z,10Z,13Z,16Z,19Z)/18:3(9Z,12Z,15Z)); TG(20:0/22:5(7Z,10Z,13Z,16Z,19Z)/18:4(6Z,9Z,12Z,15Z)); TG(20:0/22:5(7Z,10Z,13Z,16Z,19Z)/20:4(8Z,11Z,14Z,17Z)); TG(20:0/22:5(7Z,10Z,13Z,16Z,19Z)/20:5(5Z,8Z,11Z,14Z,17Z)); TG(20:0/22:5(7Z,10Z,13Z,16Z,19Z)/22:5(7Z,10Z,13Z,16Z,19Z)); TG(20:0/22:5(7Z,10Z,13Z,16Z,19Z)/22:6(4Z,7Z,10Z,13Z,16Z,19Z)); TG(20:0/22:5(7Z,10Z,13Z,16Z,19Z)/O-18:0); TG(20:0/22:6(4Z,7Z,10Z,13Z,16Z,19Z)/20:0); TG(20:0/22:6(4Z,7Z,10Z,13Z,16Z,19Z)/22:0); TG(20:0/22:6(4Z,7Z,10Z,13Z,16Z,19Z)/24:0); TG(20:0/22:6(4Z,7Z,10Z,13Z,16Z,19Z)/14:1(9Z)); TG(20:0/22:6(4Z,7Z,10Z,13Z,16Z,19Z)/16:1(9Z)); TG(20:0/22:6(4Z,7Z,10Z,13Z,16Z,19Z)/18:1(11Z)); TG(20:0/22:6(4Z,7Z,10Z,13Z,16Z,19Z)/18:1(9Z)); TG(20:0/22:6(4Z,7Z,10Z,13Z,16Z,19Z)/20:1(11Z)); TG(20:0/22:6(4Z,7Z,10Z,13Z,16Z,19Z)/20:3(5Z,8Z,11Z)); TG(20:0/22:6(4Z,7Z,10Z,13Z,16Z,19Z)/22:1(13Z)); TG(20:0/22:6(4Z,7Z,10Z,13Z,16Z,19Z)/24:1(15Z)); TG(20:0/22:6(4Z,7Z,10Z,13Z,16Z,19Z)/18:2(9Z,12Z)); TG(20:0/22:6(4Z,7Z,10Z,13Z,16Z,19Z)/18:3(6Z,9Z,12Z)); TG(20:0/22:6(4Z,7Z,10Z,13Z,16Z,19Z)/20:2n6); TG(20:0/22:6(4Z,7Z,10Z,13Z,16Z,19Z)/20:3n6); TG(20:0/22:6(4Z,7Z,10Z,13Z,16Z,19Z)/20:4(5Z,8Z,11Z,14Z)); TG(20:0/22:6(4Z,7Z,10Z,13Z,16Z,19Z)/22:2(13Z,16Z)); TG(20:0/22:6(4Z,7Z,10Z,13Z,16Z,19Z)/22:4(7Z,10Z,13Z,16Z)); TG(20:0/22:6(4Z,7Z,10Z,13Z,16Z,19Z)/22:5(4Z,7Z,10Z,13Z,16Z)); TG(20:0/22:6(4Z,7Z,10Z,13Z,16Z,19Z)/18:3(9Z,12Z,15Z)); TG(20:0/22:6(4Z,7Z,10Z,13Z,16Z,19Z)/18:4(6Z,9Z,12Z,15Z)); TG(20:0/22:6(4Z,7Z,10Z,13Z,16Z,19Z)/20:4(8Z,11Z,14Z,17Z)); TG(20:0/22:6(4Z,7Z,10Z,13Z,16Z,19Z)/20:5(5Z,8Z,11Z,14Z,17Z)); TG(20:0/22:6(4Z,7Z,10Z,13Z,16Z,19Z)/22:5(7Z,10Z,13Z,16Z,19Z)); TG(20:0/22:6(4Z,7Z,10Z,13Z,16Z,19Z)/22:6(4Z,7Z,10Z,13Z,16Z,19Z)); TG(20:0/22:6(4Z,7Z,10Z,13Z,16Z,19Z)/O-18:0); TG(20:0/O-18:0/20:0); TG(20:0/O-18:0/22:0); TG(20:0/O-18:0/24:0); TG(20:0/O-18:0/14:1(9Z)); TG(20:0/O-18:0/16:1(9Z)); TG(20:0/O-18:0/18:1(11Z)); TG(20:0/O-18:0/18:1(9Z)); TG(20:0/O-18:0/20:1(11Z)); TG(20:0/O-18:0/20:3(5Z,8Z,11Z)); TG(20:0/O-18:0/22:1(13Z)); TG(20:0/O-18:0/24:1(15Z)); TG(20:0/O-18:0/18:2(9Z,12Z)); TG(20:0/O-18:0/18:3(6Z,9Z,12Z)); TG(20:0/O-18:0/20:2n6); TG(20:0/O-18:0/20:3n6); TG(20:0/O-18:0/20:4(5Z,8Z,11Z,14Z)); TG(20:0/O-18:0/22:2(13Z,16Z)); TG(20:0/O-18:0/22:4(7Z,10Z,13Z,16Z)); TG(20:0/O-18:0/22:5(4Z,7Z,10Z,13Z,16Z)); TG(20:0/O-18:0/18:3(9Z,12Z,15Z)); TG(20:0/O-18:0/18:4(6Z,9Z,12Z,15Z)); TG(20:0/O-18:0/20:4(8Z,11Z,14Z,17Z)); TG(20:0/O-18:0/20:5(5Z,8Z,11Z,14Z,17Z)); TG(20:0/O-18:0/22:5(7Z,10Z,13Z,16Z,19Z)); TG(20:0/O-18:0/22:6(4Z,7Z,10Z,13Z,16Z,19Z)); TG(22:0/14:0/22:0); TG(22:0/14:0/24:0); TG(22:0/14:0/14:1(9Z)); TG(22:0/14:0/16:1(9Z)); TG(22:0/14:0/18:1(11Z)); TG(22:0/14:0/18:1(9Z)); TG(22:0/14:0/20:1(11Z)); TG(22:0/14:0/20:3(5Z,8Z,11Z)); TG(22:0/14:0/22:1(13Z)); TG(22:0/14:0/24:1(15Z)); TG(22:0/14:0/18:2(9Z,12Z)); TG(22:0/14:0/18:3(6Z,9Z,12Z)); TG(22:0/14:0/20:2n6); TG(22:0/14:0/20:3n6); TG(22:0/14:0/20:4(5Z,8Z,11Z,14Z)); TG(22:0/14:0/22:2(13Z,16Z)); TG(22:0/14:0/22:4(7Z,10Z,13Z,16Z)); TG(22:0/14:0/22:5(4Z,7Z,10Z,13Z,16Z)); TG(22:0/14:0/18:3(9Z,12Z,15Z)); TG(22:0/14:0/18:4(6Z,9Z,12Z,15Z)); TG(22:0/14:0/20:4(8Z,11Z,14Z,17Z)); TG(22:0/14:0/20:5(5Z,8Z,11Z,14Z,17Z)); TG(22:0/14:0/22:5(7Z,10Z,13Z,16Z,19Z)); TG(22:0/14:0/22:6(4Z,7Z,10Z,13Z,16Z,19Z)); TG(22:0/14:0/O-18:0); TG(22:0/15:0/22:0); TG(22:0/15:0/24:0); TG(22:0/15:0/14:1(9Z)); TG(22:0/15:0/16:1(9Z)); TG(22:0/15:0/18:1(11Z)); TG(22:0/15:0/18:1(9Z)); TG(22:0/15:0/20:1(11Z)); TG(22:0/15:0/20:3(5Z,8Z,11Z)); TG(22:0/15:0/22:1(13Z)); TG(22:0/15:0/24:1(15Z)); TG(22:0/15:0/18:2(9Z,12Z)); TG(22:0/15:0/18:3(6Z,9Z,12Z)); TG(22:0/15:0/20:2n6); TG(22:0/15:0/20:3n6); TG(22:0/15:0/20:4(5Z,8Z,11Z,14Z)); TG(22:0/15:0/22:2(13Z,16Z)); TG(22:0/15:0/22:4(7Z,10Z,13Z,16Z)); TG(22:0/15:0/22:5(4Z,7Z,10Z,13Z,16Z)); TG(22:0/15:0/18:3(9Z,12Z,15Z)); TG(22:0/15:0/18:4(6Z,9Z,12Z,15Z)); TG(22:0/15:0/20:4(8Z,11Z,14Z,17Z)); TG(22:0/15:0/20:5(5Z,8Z,11Z,14Z,17Z)); TG(22:0/15:0/22:5(7Z,10Z,13Z,16Z,19Z)); TG(22:0/15:0/22:6(4Z,7Z,10Z,13Z,16Z,19Z)); TG(22:0/15:0/O-18:0); TG(22:0/16:0/22:0); TG(22:0/16:0/24:0); TG(22:0/16:0/14:1(9Z)); TG(22:0/16:0/16:1(9Z)); TG(22:0/16:0/18:1(11Z)); TG(22:0/16:0/18:1(9Z)); TG(22:0/16:0/20:1(11Z)); TG(22:0/16:0/20:3(5Z,8Z,11Z)); TG(22:0/16:0/22:1(13Z)); TG(22:0/16:0/24:1(15Z)); TG(22:0/16:0/18:2(9Z,12Z)); TG(22:0/16:0/18:3(6Z,9Z,12Z)); TG(22:0/16:0/20:2n6); TG(22:0/16:0/20:3n6); TG(22:0/16:0/20:4(5Z,8Z,11Z,14Z)); TG(22:0/16:0/22:2(13Z,16Z)); TG(22:0/16:0/22:4(7Z,10Z,13Z,16Z)); TG(22:0/16:0/22:5(4Z,7Z,10Z,13Z,16Z)); TG(22:0/16:0/18:3(9Z,12Z,15Z)); TG(22:0/16:0/18:4(6Z,9Z,12Z,15Z)); TG(22:0/16:0/20:4(8Z,11Z,14Z,17Z)); TG(22:0/16:0/20:5(5Z,8Z,11Z,14Z,17Z)); TG(22:0/16:0/22:5(7Z,10Z,13Z,16Z,19Z)); TG(22:0/16:0/22:6(4Z,7Z,10Z,13Z,16Z,19Z)); TG(22:0/16:0/O-18:0); TG(22:0/18:0/22:0); TG(22:0/18:0/24:0); TG(22:0/18:0/14:1(9Z)); TG(22:0/18:0/16:1(9Z)); TG(22:0/18:0/18:1(11Z)); TG(22:0/18:0/18:1(9Z)); TG(22:0/18:0/20:1(11Z)); TG(22:0/18:0/20:3(5Z,8Z,11Z)); TG(22:0/18:0/22:1(13Z)); TG(22:0/18:0/24:1(15Z)); TG(22:0/18:0/18:2(9Z,12Z)); TG(22:0/18:0/18:3(6Z,9Z,12Z)); TG(22:0/18:0/20:2n6); TG(22:0/18:0/20:3n6); TG(22:0/18:0/20:4(5Z,8Z,11Z,14Z)); TG(22:0/18:0/22:2(13Z,16Z)); TG(22:0/18:0/22:4(7Z,10Z,13Z,16Z)); TG(22:0/18:0/22:5(4Z,7Z,10Z,13Z,16Z)); TG(22:0/18:0/18:3(9Z,12Z,15Z)); TG(22:0/18:0/18:4(6Z,9Z,12Z,15Z)); TG(22:0/18:0/20:4(8Z,11Z,14Z,17Z)); TG(22:0/18:0/20:5(5Z,8Z,11Z,14Z,17Z)); TG(22:0/18:0/22:5(7Z,10Z,13Z,16Z,19Z)); TG(22:0/18:0/22:6(4Z,7Z,10Z,13Z,16Z,19Z)); TG(22:0/18:0/O-18:0); TG(22:0/20:0/22:0); TG(22:0/20:0/24:0); TG(22:0/20:0/14:1(9Z)); TG(22:0/20:0/16:1(9Z)); TG(22:0/20:0/18:1(11Z)); TG(22:0/20:0/18:1(9Z)); TG(22:0/20:0/20:1(11Z)); TG(22:0/20:0/20:3(5Z,8Z,11Z)); TG(22:0/20:0/22:1(13Z)); TG(22:0/20:0/24:1(15Z)); TG(22:0/20:0/18:2(9Z,12Z)); TG(22:0/20:0/18:3(6Z,9Z,12Z)); TG(22:0/20:0/20:2n6); TG(22:0/20:0/20:3n6); TG(22:0/20:0/20:4(5Z,8Z,11Z,14Z)); TG(22:0/20:0/22:2(13Z,16Z)); TG(22:0/20:0/22:4(7Z,10Z,13Z,16Z)); TG(22:0/20:0/22:5(4Z,7Z,10Z,13Z,16Z)); TG(22:0/20:0/18:3(9Z,12Z,15Z)); TG(22:0/20:0/18:4(6Z,9Z,12Z,15Z)); TG(22:0/20:0/20:4(8Z,11Z,14Z,17Z)); TG(22:0/20:0/20:5(5Z,8Z,11Z,14Z,17Z)); TG(22:0/20:0/22:5(7Z,10Z,13Z,16Z,19Z)); TG(22:0/20:0/22:6(4Z,7Z,10Z,13Z,16Z,19Z)); TG(22:0/20:0/O-18:0); TG(22:0/22:0/22:0); TG(22:0/22:0/24:0); TG(22:0/22:0/14:1(9Z)); TG(22:0/22:0/16:1(9Z)); TG(22:0/22:0/18:1(11Z)); TG(22:0/22:0/18:1(9Z)); TG(22:0/22:0/20:1(11Z)); TG(22:0/22:0/20:3(5Z,8Z,11Z)); TG(22:0/22:0/22:1(13Z)); TG(22:0/22:0/24:1(15Z)); TG(22:0/22:0/18:2(9Z,12Z)); TG(22:0/22:0/18:3(6Z,9Z,12Z)); TG(22:0/22:0/20:2n6); TG(22:0/22:0/20:3n6); TG(22:0/22:0/20:4(5Z,8Z,11Z,14Z)); TG(22:0/22:0/22:2(13Z,16Z)); TG(22:0/22:0/22:4(7Z,10Z,13Z,16Z)); TG(22:0/22:0/22:5(4Z,7Z,10Z,13Z,16Z)); TG(22:0/22:0/18:3(9Z,12Z,15Z)); TG(22:0/22:0/18:4(6Z,9Z,12Z,15Z)); TG(22:0/22:0/20:4(8Z,11Z,14Z,17Z)); TG(22:0/22:0/20:5(5Z,8Z,11Z,14Z,17Z)); TG(22:0/22:0/22:5(7Z,10Z,13Z,16Z,19Z)); TG(22:0/22:0/22:6(4Z,7Z,10Z,13Z,16Z,19Z)); TG(22:0/22:0/O-18:0); TG(22:0/24:0/22:0); TG(22:0/24:0/24:0); TG(22:0/24:0/14:1(9Z)); TG(22:0/24:0/16:1(9Z)); TG(22:0/24:0/18:1(11Z)); TG(22:0/24:0/18:1(9Z)); TG(22:0/24:0/20:1(11Z)); TG(22:0/24:0/20:3(5Z,8Z,11Z)); TG(22:0/24:0/22:1(13Z)); TG(22:0/24:0/24:1(15Z)); TG(22:0/24:0/18:2(9Z,12Z)); TG(22:0/24:0/18:3(6Z,9Z,12Z)); TG(22:0/24:0/20:2n6); TG(22:0/24:0/20:3n6); TG(22:0/24:0/20:4(5Z,8Z,11Z,14Z)); TG(22:0/24:0/22:2(13Z,16Z)); TG(22:0/24:0/22:4(7Z,10Z,13Z,16Z)); TG(22:0/24:0/22:5(4Z,7Z,10Z,13Z,16Z)); TG(22:0/24:0/18:3(9Z,12Z,15Z)); TG(22:0/24:0/18:4(6Z,9Z,12Z,15Z)); TG(22:0/24:0/20:4(8Z,11Z,14Z,17Z)); TG(22:0/24:0/20:5(5Z,8Z,11Z,14Z,17Z)); TG(22:0/24:0/22:5(7Z,10Z,13Z,16Z,19Z)); TG(22:0/24:0/22:6(4Z,7Z,10Z,13Z,16Z,19Z)); TG(22:0/24:0/O-18:0); TG(22:0/14:1(9Z)/22:0); TG(22:0/14:1(9Z)/24:0); TG(22:0/14:1(9Z)/14:1(9Z)); TG(22:0/14:1(9Z)/16:1(9Z)); TG(22:0/14:1(9Z)/18:1(11Z)); TG(22:0/14:1(9Z)/18:1(9Z)); TG(22:0/14:1(9Z)/20:1(11Z)); TG(22:0/14:1(9Z)/20:3(5Z,8Z,11Z)); TG(22:0/14:1(9Z)/22:1(13Z)); TG(22:0/14:1(9Z)/24:1(15Z)); TG(22:0/14:1(9Z)/18:2(9Z,12Z)); TG(22:0/14:1(9Z)/18:3(6Z,9Z,12Z)); TG(22:0/14:1(9Z)/20:2n6); TG(22:0/14:1(9Z)/20:3n6); TG(22:0/14:1(9Z)/20:4(5Z,8Z,11Z,14Z)); TG(22:0/14:1(9Z)/22:2(13Z,16Z)); TG(22:0/14:1(9Z)/22:4(7Z,10Z,13Z,16Z)); TG(22:0/14:1(9Z)/22:5(4Z,7Z,10Z,13Z,16Z)); TG(22:0/14:1(9Z)/18:3(9Z,12Z,15Z)); TG(22:0/14:1(9Z)/18:4(6Z,9Z,12Z,15Z)); TG(22:0/14:1(9Z)/20:4(8Z,11Z,14Z,17Z)); TG(22:0/14:1(9Z)/20:5(5Z,8Z,11Z,14Z,17Z)); TG(22:0/14:1(9Z)/22:5(7Z,10Z,13Z,16Z,19Z)); TG(22:0/14:1(9Z)/22:6(4Z,7Z,10Z,13Z,16Z,19Z)); TG(22:0/14:1(9Z)/O-18:0); TG(22:0/16:1(9Z)/22:0); TG(22:0/16:1(9Z)/24:0); TG(22:0/16:1(9Z)/14:1(9Z)); TG(22:0/16:1(9Z)/16:1(9Z)); TG(22:0/16:1(9Z)/18:1(11Z)); TG(22:0/16:1(9Z)/18:1(9Z)); TG(22:0/16:1(9Z)/20:1(11Z)); TG(22:0/16:1(9Z)/20:3(5Z,8Z,11Z)); TG(22:0/16:1(9Z)/22:1(13Z)); TG(22:0/16:1(9Z)/24:1(15Z)); TG(22:0/16:1(9Z)/18:2(9Z,12Z)); TG(22:0/16:1(9Z)/18:3(6Z,9Z,12Z)); TG(22:0/16:1(9Z)/20:2n6); TG(22:0/16:1(9Z)/20:3n6); TG(22:0/16:1(9Z)/20:4(5Z,8Z,11Z,14Z)); TG(22:0/16:1(9Z)/22:2(13Z,16Z)); TG(22:0/16:1(9Z)/22:4(7Z,10Z,13Z,16Z)); TG(22:0/16:1(9Z)/22:5(4Z,7Z,10Z,13Z,16Z)); TG(22:0/16:1(9Z)/18:3(9Z,12Z,15Z)); TG(22:0/16:1(9Z)/18:4(6Z,9Z,12Z,15Z)); TG(22:0/16:1(9Z)/20:4(8Z,11Z,14Z,17Z)); TG(22:0/16:1(9Z)/20:5(5Z,8Z,11Z,14Z,17Z)); TG(22:0/16:1(9Z)/22:5(7Z,10Z,13Z,16Z,19Z)); TG(22:0/16:1(9Z)/22:6(4Z,7Z,10Z,13Z,16Z,19Z)); TG(22:0/16:1(9Z)/O-18:0); TG(22:0/18:1(11Z)/22:0); TG(22:0/18:1(11Z)/24:0); TG(22:0/18:1(11Z)/14:1(9Z)); TG(22:0/18:1(11Z)/16:1(9Z)); TG(22:0/18:1(11Z)/18:1(11Z)); TG(22:0/18:1(11Z)/18:1(9Z)); TG(22:0/18:1(11Z)/20:1(11Z)); TG(22:0/18:1(11Z)/20:3(5Z,8Z,11Z)); TG(22:0/18:1(11Z)/22:1(13Z)); TG(22:0/18:1(11Z)/24:1(15Z)); TG(22:0/18:1(11Z)/18:2(9Z,12Z)); TG(22:0/18:1(11Z)/18:3(6Z,9Z,12Z)); TG(22:0/18:1(11Z)/20:2n6); TG(22:0/18:1(11Z)/20:3n6); TG(22:0/18:1(11Z)/20:4(5Z,8Z,11Z,14Z)); TG(22:0/18:1(11Z)/22:2(13Z,16Z)); TG(22:0/18:1(11Z)/22:4(7Z,10Z,13Z,16Z)); TG(22:0/18:1(11Z)/22:5(4Z,7Z,10Z,13Z,16Z)); TG(22:0/18:1(11Z)/18:3(9Z,12Z,15Z)); TG(22:0/18:1(11Z)/18:4(6Z,9Z,12Z,15Z)); TG(22:0/18:1(11Z)/20:4(8Z,11Z,14Z,17Z)); TG(22:0/18:1(11Z)/20:5(5Z,8Z,11Z,14Z,17Z)); TG(22:0/18:1(11Z)/22:5(7Z,10Z,13Z,16Z,19Z)); TG(22:0/18:1(11Z)/22:6(4Z,7Z,10Z,13Z,16Z,19Z)); TG(22:0/18:1(11Z)/O-18:0); TG(22:0/18:1(9Z)/22:0); TG(22:0/18:1(9Z)/24:0); TG(22:0/18:1(9Z)/14:1(9Z)); TG(22:0/18:1(9Z)/16:1(9Z)); TG(22:0/18:1(9Z)/18:1(11Z)); TG(22:0/18:1(9Z)/18:1(9Z)); TG(22:0/18:1(9Z)/20:1(11Z)); TG(22:0/18:1(9Z)/20:3(5Z,8Z,11Z)); TG(22:0/18:1(9Z)/22:1(13Z)); TG(22:0/18:1(9Z)/24:1(15Z)); TG(22:0/18:1(9Z)/18:2(9Z,12Z)); TG(22:0/18:1(9Z)/18:3(6Z,9Z,12Z)); TG(22:0/18:1(9Z)/20:2n6); TG(22:0/18:1(9Z)/20:3n6); TG(22:0/18:1(9Z)/20:4(5Z,8Z,11Z,14Z)); TG(22:0/18:1(9Z)/22:2(13Z,16Z)); TG(22:0/18:1(9Z)/22:4(7Z,10Z,13Z,16Z)); TG(22:0/18:1(9Z)/22:5(4Z,7Z,10Z,13Z,16Z)); TG(22:0/18:1(9Z)/18:3(9Z,12Z,15Z)); TG(22:0/18:1(9Z)/18:4(6Z,9Z,12Z,15Z)); TG(22:0/18:1(9Z)/20:4(8Z,11Z,14Z,17Z)); TG(22:0/18:1(9Z)/20:5(5Z,8Z,11Z,14Z,17Z)); TG(22:0/18:1(9Z)/22:5(7Z,10Z,13Z,16Z,19Z)); TG(22:0/18:1(9Z)/22:6(4Z,7Z,10Z,13Z,16Z,19Z)); TG(22:0/18:1(9Z)/O-18:0); TG(22:0/20:1(11Z)/22:0); TG(22:0/20:1(11Z)/24:0); TG(22:0/20:1(11Z)/14:1(9Z)); TG(22:0/20:1(11Z)/16:1(9Z)); TG(22:0/20:1(11Z)/18:1(11Z)); TG(22:0/20:1(11Z)/18:1(9Z)); TG(22:0/20:1(11Z)/20:1(11Z)); TG(22:0/20:1(11Z)/20:3(5Z,8Z,11Z)); TG(22:0/20:1(11Z)/22:1(13Z)); TG(22:0/20:1(11Z)/24:1(15Z)); TG(22:0/20:1(11Z)/18:2(9Z,12Z))

Protein: Phospholipase B1, membrane-associated (gene PLB1, UniProt Q6P1J6, HMDBP07301, locus 2p23.2); also called Lysophospholipase, PLB/LIP, Phospholipase A2, Phospholipase B, Phospholipase B/lipase, hPLB (part 9 of 36)